Path2Models BMID000000140510: Carbon fixation pathways in prokaryotes
Organism: Sulfobacillus acidophilus (strain TPY)
34 reactions and 75 genes.
The model assigns no subsystems; reactions are grouped by the KEGG pathway of their KEGG reaction, so a group may be only a fragment of its pathway. Arrows are two-way because the pipeline did not curate directions.

reaction | equation | compartment | EC | gene rule | PMID
Succinate:CoA ligase (ADP-forming) | ADP + phosphate + succinyl-CoA(5-) ⇌ CoA + succinate(2-) + ATP | intracellular | 6.2.1.4, 6.2.1.5 | TPY_3582 or TPY_3583 | -
Succinate:(acceptor) oxidoreductase | H(+) + succinate(2-) + FAD ⇌ H(+) + FADH2 + fumarate(2-) | intracellular | 1.3.5.1, 1.3.99.1 | TPY_3361 or TPY_3362 | -
(S)-malate hydro-lyase (fumarate-forming) | H2O + fumarate(2-) ⇌ (S)-malate | intracellular | 4.2.1.2 | TPY_0835 or MetaCyc_GH78_837_MONOMER | -
(S)-malate:NAD+ oxidoreductase | H(+) + NADH(2-) + oxaloacetate ⇌ NAD(+) + (S)-malate | intracellular | 1.1.1.299, 1.1.1.37, 1.1.1.38 | TPY_3585 or MetaCyc_GH78_3590_MONOMER | -
succinyl-CoA:malate CoA-transferase | succinyl-CoA(5-) + (S)-malate ⇌ (S)-malyl-CoA + succinate(2-) | intracellular | 2.8.3.- | TPY_3582 or TPY_3583 | -
(3S)-3-carboxy-3-hydroxypropanoyl-CoA glyoxylate-lyase (acetyl-CoA-forming) | acetyl-CoA(4-) + glyoxylate ⇌ (S)-malyl-CoA | intracellular | 4.1.3.24 | - | -
(S)-3-Hydroxybutanoyl-CoA:NAD+ oxidoreductase | H(+) + NADH(2-) + acetoacetyl-CoA(4-) ⇌ (S)-3-hydroxybutanoyl-CoA(4-) + NAD(+) | intracellular | 1.1.1.157, 1.1.1.211, 1.1.1.35 | TPY_0958 or TPY_3551 or TPY_3800 | -
(S)-3-Hydroxybutanoyl-CoA hydro-lyase | H2O + crotonoyl-CoA(4-) ⇌ (S)-3-hydroxybutanoyl-CoA(4-) | intracellular | 4.2.1.-, 4.2.1.116, 4.2.1.17, 4.2.1.55 | TPY_0143 or TPY_0690 or MetaCyc_GH78_103_MONOMER or MetaCyc_GH78_146_MONOMER or MetaCyc_GH78_147_MONOMER or MetaCyc_GH78_692_MONOMER or MetaCyc_GH78_2547_MONOMER or MetaCyc_GH78_2604_MONOMER or MetaCyc_GH78_3806_MONOMER | -
5-methyltetrahydrofolate:NAD+ oxidoreductase | H(+) + NADH(2-) + (6R)-5,10-methylenetetrahydrofolate ⇌ 5-methyltetrahydrofolate(2-) + NAD(+) | intracellular | 1.5.1.20 | MetaCyc_GH78_2935_MONOMER | -
isocitrate hydro-lyase (cis-aconitate-forming) | H2O + cis-aconitate(3-) ⇌ isocitrate(3-) | intracellular | 4.2.1.3 | TPY_1801 | -
Isocitrate:NADP+ oxidoreductase (decarboxylating) | CO(2) + 2-oxoglutarate + NADPH ⇌ NADP(+) + isocitrate(3-) | intracellular | 1.1.1.42 | TPY_3586 | -
3-oxopropanoate:NADP+ oxidoreductase (CoA-malonylating) | H(+) + malonyl-CoA(5-) + NADPH ⇌ CoA + 3-oxopropanoate + NADP(+) | intracellular | 1.2.1.-, 1.2.1.18, 1.2.1.75 | TPY_1156 | -
5,10-methylenetetrahydrofolate:NADP+ oxidoreductase | (6R)-5,10-methylenetetrahydrofolate + NADP(+) ⇌ (6R)-5,10-methenyltetrahydrofolate + NADPH | intracellular | 1.5.1.5 | TPY_3293 or MetaCyc_GH78_3287_MONOMER | -
5,10-Methenyltetrahydrofolate 5-hydrolase (decyclizing) | H2O + (6R)-5,10-methenyltetrahydrofolate ⇌ H(+) + 10-formyltetrahydrofolate(2-) | intracellular | 3.5.4.9, 6.3.4.3 | TPY_3293 or MetaCyc_GH78_3287_MONOMER | -
Formate:tetrahydrofolate ligase (ADP-forming) | ATP + formate + (6S)-5,6,7,8-tetrahydrofolate ⇌ 10-formyltetrahydrofolate(2-) + ADP + phosphate | intracellular | 3.5.4.9, 6.3.4.3 | TPY_1732 or TPY_0977 or TPY_0978 or MetaCyc_GH78_1729_MONOMER | -
formate:NADP+ oxidoreductase | formate + NADP(+) ⇌ CO(2) + NADPH | intracellular | 1.2.1.2, 1.2.1.43 | TPY_3056 or TPY_3560 or MetaCyc_GH78_2915_MONOMER or MetaCyc_GH78_3054_MONOMER or MetaCyc_GH78_3561_MONOMER | -
2-oxoglutarate:ferredoxin oxidoreductase (decarboxylating) | 2 H(+) + CO(2) + 2 reduced ferredoxin + succinyl-CoA(5-) ⇌ CoA + 2 oxidized ferredoxin + 2-oxoglutarate | intracellular | 1.2.7.3 | TPY_2428 or TPY_2429 or TPY_1624 or TPY_1625 or TPY_2620 or TPY_2947 or TPY_3236 or TPY_3790 | -
pyruvate:ferredoxin 2-oxidoreductase (CoA-acetylating) | H(+) + CO(2) + reduced ferredoxin + acetyl-CoA(4-) ⇌ CoA + oxidized ferredoxin + pyruvate | intracellular | 1.2.7.-, 1.2.7.1 | TPY_0882 or TPY_0883 or TPY_2620 or TPY_2947 or TPY_3236 or TPY_3237 or TPY_3238 or TPY_3239 or TPY_3790 | -
ATP:pyruvate,phosphate phosphotransferase | pyruvate + ATP + phosphate ⇌ H(+) + diphosphate(3-) + AMP + phosphoenolpyruvate | intracellular | 2.7.9.1 | TPY_0724 or MetaCyc_GH78_726_MONOMER | -
phosphate:oxaloacetate carboxy-lyase (adding phosphate;phosphoenolpyruvate-forming) | H(+) + oxaloacetate + phosphate ⇌ CO(2) + H2O + phosphoenolpyruvate | intracellular | 4.1.1.31 | TPY_0786 | -
ATP:pyruvate,water phosphotransferase | H2O + pyruvate + ATP ⇌ 2 H(+) + AMP + phosphoenolpyruvate + phosphate | intracellular | 2.7.9.2 | TPY_3424 | -
Acetate:CoA ligase (AMP-forming) | diphosphate(3-) + AMP + acetyl-CoA(4-) ⇌ CoA + acetate + ATP | intracellular | 6.2.1.1 | TPY_0169 or TPY_0696 or TPY_2006 or TPY_2520 or TPY_2997 or TPY_3596 or TPY_3682 or MetaCyc_GH78_171_MONOMER or MetaCyc_GH78_698_MONOMER or MetaCyc_GH78_2507_MONOMER | -
ATP:acetate phosphotransferase | acetyl phosphate(2-) + ADP ⇌ acetate + ATP | intracellular | 2.7.2.1, 2.7.2.15 | - | -
Pyruvate:carbon-dioxide ligase (ADP-forming) | pyruvate + ATP + bicarbonate ⇌ H(+) + oxaloacetate + ADP + phosphate | intracellular | 6.4.1.1 | MetaCyc_GH78_3291_MONOMER | -
acetyl-CoA:oxaloacetate C-acetyltransferase [(pro-S)-carboxymethyl-forming, ADP-phosphorylating] | CoA + citrate + ATP ⇌ acetyl-CoA(4-) + oxaloacetate + ADP + phosphate | intracellular | 2.3.3.8, 4.1.3.6 | TPY_1127 | -
Acetyl-CoA:acetyl-CoA C-acetyltransferase | CoA + acetoacetyl-CoA(4-) ⇌ 2 acetyl-CoA(4-) | intracellular | 2.3.1.16, 2.3.1.9 | TPY_0957 or TPY_1835 or TPY_2449 | -
Acetyl-CoA:carbon-dioxide ligase (ADP-forming) | H(+) + malonyl-CoA(5-) + ADP + phosphate ⇌ acetyl-CoA(4-) + ATP + bicarbonate | intracellular | 6.4.1.2 | TPY_2613 or TPY_3297 | -
acetyl-CoA:phosphate acetyltransferase | CoA + acetyl phosphate(2-) ⇌ acetyl-CoA(4-) + phosphate | intracellular | 2.3.1.8 | - | -
citrate hydro-lyase (cis-aconitate-forming) | H2O + cis-aconitate(3-) ⇌ citrate | intracellular | 4.2.1.3, 4.2.1.4 | TPY_1801 or MetaCyc_GH78_1798_MONOMER | -
(R)-Methylmalonyl-CoA CoA-carbonylmutase | succinyl-CoA(5-) ⇌ (R)-methylmalonyl-CoA(5-) | intracellular | 5.4.99.2 | TPY_1074 or TPY_3394 or TPY_3503 | -
Methylmalonyl-CoA epimerase | (R)-methylmalonyl-CoA(5-) ⇌ (S)-methylmalonyl-CoA(5-) | intracellular | 5.1.99.1 | TPY_3502 | -
3-Hydroxypropionyl-CoA hydro-lyase | H2O + acryloyl-CoA(4-) ⇌ 3-hydroxypropanoyl-CoA(4-) | intracellular | 4.2.1.116, 4.2.1.17 | TPY_0690 | -
Vinylacetyl-CoA delta3-delta2-isomerase | crotonoyl-CoA(4-) ⇌ vinylacetyl-CoA(4-) | intracellular | 5.3.3.3 | MetaCyc_GH78_2449_MONOMER | -
4-hydroxybutanoyl-CoA hydro-lyase | H2O + vinylacetyl-CoA(4-) ⇌ 4-hydroxybutyryl-CoA(4-) | intracellular | 4.2.1.120 | MetaCyc_GH78_2449_MONOMER | -